One subsystem of Pantoea_YR343_pacbio.gbk_genome_proteins_newids (pranjan77/syncom_tests), a genome-scale metabolic model of an organism or community that the file does not name: 28 reactions and 26 genes.
The model file names no subsystems; reactions are grouped by the subsystem or pathway that their identifiers have in BiGG, VMH, KEGG or MetaCyc, so a group may be only a fragment of its pathway.

reaction | equation | compartment | EC | gene rule | PMID
4-Hydroxy-L-threonine kinase | 4-Hydroxy-L-threonine + ATP => ADP + H+ + O-Phospho-4-hydroxy-L-threonine | cytosol | 2.7.1 | Pantoea_YR343_pacbio_PROKKA_03818 | -
O-Phospho-4-hydroxy-L-threonine:2-oxoglutarate aminotransferase | L-Glutamate + 2-Oxo-3-hydroxy-4-phosphobutanoate <=> 2-Oxoglutarate + O-Phospho-4-hydroxy-L-threonine | cytosol | 2.6.1.52 | Pantoea_YR343_pacbio_PROKKA_03088 | -
Adenosyl cobinamide kinase | Adenosyl cobinamide + ATP => Adenosyl cobinamide phosphate + ADP + H+ | cytosol | 2.7.1.156 | Pantoea_YR343_pacbio_PROKKA_02915 | -
Biotin synthase (ala-L producing) | L-Cysteine + Dethiobiotin <=> L-Alanine + Biotin + 2 H+ | cytosol | - | - | -
Alanine transaminase | L-Alanine + Pyridoxal 5'-phosphate => Pyridoxamine 5'-phosphate + Pyruvate | cytosol | - | Pantoea_YR343_pacbio_PROKKA_01535 or Pantoea_YR343_pacbio_PROKKA_03110 or (Pantoea_YR343_pacbio_PROKKA_01535 and Pantoea_YR343_pacbio_PROKKA_03110) | -
Biotin synthase | Dethiobiotin + 2 Sulfur <=> Biotin + Hydrogen sulfide | cytosol | 2.8.1.6 | - | -
Dihydrofolate reductase | 7,8-Dihydrofolate + H+ + NADPH <=> NADP+ + 5,6,7,8-Tetrahydrofolate | cytosol | 1.5.1.3 | Pantoea_YR343_pacbio_PROKKA_03795 or Pantoea_YR343_pacbio_PROKKA_04614 | -
1,4-dihydroxy-2-napthoyl-CoA synthase | H+ + O-Succinylbenzoyl-CoA => 1,4-dihydroxy-2-napthoyl-CoA + H2O | cytosol | - | - | -
1,4-dihydroxy-2-napthoyl-CoA thioesterase | 1,4-dihydroxy-2-napthoyl-CoA + H2O => CoA + 1,4-Dihydroxy-2-naphthoate + H+ | cytosol | - | Pantoea_YR343_pacbio_PROKKA_02986 or Pantoea_YR343_pacbio_PROKKA_03286 or Pantoea_YR343_pacbio_PROKKA_03959 | -
1,4-dihydroxy-2-naphthoate octaprenyltransferase | 1,4-Dihydroxy-2-naphthoate + All-trans-Octaprenyl diphosphate => 2-Demethylmenaquinone 8 + CO2 + H+ + Diphosphate | cytosol | - | - | -
S-adenosylmethione:2-demethylmenaquinone methyltransferase | 2-Demethylmenaquinone 8 + S-Adenosyl-L-methionine => S-Adenosyl-L-homocysteine + H+ + Menaquinone 8 | cytosol | - | Pantoea_YR343_pacbio_PROKKA_00265 | -
MNXR18583 | Reduced FMN + NADH + O2 <=> H+ + Barbiturate + 5,6-Dimethylbenzimidazole + D-Erythrose 4-phosphate + H2O + NAD+ | cytosol | - | - | -
Erythrose 4-phosphate dehydrogenase | D-Erythrose 4-phosphate + H2O + NAD+ <=> 4-Phospho-D-erythronate + 2 H+ + NADH | cytosol | 1.2.1.72 | Pantoea_YR343_pacbio_PROKKA_01277 or Pantoea_YR343_pacbio_PROKKA_02145 or Pantoea_YR343_pacbio_PROKKA_02327 | -
Erythronate 4-phosphate (4per) dehydrogenase | 4-Phospho-D-erythronate + NAD+ <=> H+ + NADH + 2-Oxo-3-hydroxy-4-phosphobutanoate | cytosol | 1.1.1.290 | Pantoea_YR343_pacbio_PROKKA_01725 | -
R01195 | Reduced ferredoxin + H+ + NADP+ => Oxidized ferredoxin + NADPH | cytosol | - | - | -
Glutamyl-tRNA reductase | L-Glutamyl-tRNA(Glu) + H+ + NADPH => L-Glutamate 1-semialdehyde + NADP+ + TRNA (Glu) | cytosol | 1.2.1.70 | Pantoea_YR343_pacbio_PROKKA_02197 | -
GSEALD | L-Glutamate 1-semialdehyde + H2O + NADP+ => L-Glutamate + 2 H+ + NADPH | cytosol | - | - | -
Pyridoxal 5-phosphate synthase | Glyceraldehyde 3-phosphate + L-Glutamine + D-Ribulose 5-phosphate <=> L-Glutamate + 3 H2O + H+ + Phosphate + Pyridoxal 5'-phosphate | cytosol | 4.3.3.6 | - | -
Glutathione oxidoreductase | Oxidized glutathione + H+ + NADPH <=> 2 Reduced glutathione + NADP+ | cytosol | 1.8.1.7 | Pantoea_YR343_pacbio_PROKKA_00703 | -
Isopentenyl-diphosphate D-isomerase | Isopentenyl diphosphate <=> Dimethylallyl diphosphate | cytosol | 5.3.3.2 | Pantoea_YR343_pacbio_PROKKA_01745 or Pantoea_YR343_pacbio_PROKKA_03212 | -
Dimethylallyltranstransferase | Dimethylallyl diphosphate + Isopentenyl diphosphate => Geranyl diphosphate + Diphosphate | cytosol | 2.5.1.1 | Pantoea_YR343_pacbio_PROKKA_03509 or Pantoea_YR343_pacbio_PROKKA_04884 | -
Geranyltranstransferase | Geranyl diphosphate + Isopentenyl diphosphate => Farnesyl diphosphate + Diphosphate | cytosol | 2.5.1.10 | Pantoea_YR343_pacbio_PROKKA_03509 or Pantoea_YR343_pacbio_PROKKA_04884 | -
Octaprenyl pyrophosphate synthase | Farnesyl diphosphate + 5 Isopentenyl diphosphate => All-trans-Octaprenyl diphosphate + 5 Diphosphate | cytosol | 2.5.1.90 | Pantoea_YR343_pacbio_PROKKA_03963 | -
Nmn hydrolysis | H2O + NMN => Phosphate + N Ribosylnicotinamide | extracellular space | 3.1.3.-, 3.1.3.5 | Pantoea_YR343_pacbio_PROKKA_01390 | -
Pyridoxine kinase | ATP + Pyridoxine => ADP + H+ + Pyridoxine 5'-phosphate | cytosol | 2.7.1.35 | Pantoea_YR343_pacbio_PROKKA_02708 | -
Pyridoxine 5'-phosphate oxidase (anaerboic | NAD+ + Pyridoxine 5'-phosphate => H+ + NADH + Pyridoxal 5'-phosphate | cytosol | - | - | -
Ribosylnicotinamide kinase | ATP + N Ribosylnicotinamide => ADP + H+ + NMN | cytosol | 2.7.1.22 | Pantoea_YR343_pacbio_PROKKA_03843 | -
Nicotinamide-nucleotide amidase | H2O + NMN => Ammonium + Nicotinate D-ribonucleotide | cytosol | 3.5.1.42 | Pantoea_YR343_pacbio_PROKKA_01416 | -

Subsystem: Cofactor and Prosthetic Group Biosynthesis